Phenylalanine, tyrosine and tryptophan biosynthesis in Prevotella denticola F0289
Subsystem of 767031.3 (emmamglass/PATHGENN), a genome-scale metabolic model of Prevotella denticola F0289. It holds 18 reactions and 16 genes.
The model file names no subsystems; reactions are grouped by the subsystem or pathway that their identifiers have in BiGG, VMH, KEGG or MetaCyc, so a group may be only a fragment of its pathway.
The model names genes by KEGG entries, such as mdv:C5Q96_00430. These are probably homologs, not this organism's own genes.

- Oxaloacetate + Pretyrosine <-> L-Aspartate + Prephenate in the cytosol. L-arogenate:2-oxoglutarate aminotransferase (EC 2.6.1.57, 2.6.1.78), encoded by mdv:C5Q96_00430.
- NAD + Prephenate -> NADH + CO2 + p-hydroxyphenylpyruvate in the cytosol. Prephenate Dehydrogenase (EC 1.3.1.12), encoded by pdn:HMPREF9137_1472.
- H+ + Prephenate -> H2O + CO2 + Phenylpyruvate in the cytosol. Prephenate Dehydratase (EC 4.2.1.51, 4.2.1.91), encoded by pdn:HMPREF9137_1469.
- H+ + Pretyrosine -> H2O + CO2 + L-Phenylalanine in the cytosol. L-Arogenate hydro-lyase (decarboxylating) (EC 4.2.1.51, 4.2.1.91), encoded by pdn:HMPREF9137_1469.
- Indoleglycerol phosphate <-> indol + Glyceraldehyde3-phosphate in the cytosol. (1S,2R)-1-C-(Indol-3-Yl)Glycerol 3-Phosphate D-Glyceraldehyde-3-Phosphate-Lyase (EC 4.1.2.8, 4.2.1.20), encoded by pdn:HMPREF9137_0194.
- L-Serine + indol -> L-Tryptophan + H2O in the cytosol. L-Serine hydro-lyase (adding indoleglycerol-phosphate) (EC 4.2.1.122, 4.2.1.20), encoded by pdn:HMPREF9137_0194.
- Shikimate + NADP <-> NADPH + H+ + 3-Dehydroshikimate in the cytosol. Shikimate 5-Dehydrogenase (EC 1.1.1.25, 1.1.1.282), encoded by ptp:RCA23_c30470 or pdn:HMPREF9137_0102.
- 5-Dehydroquinate <-> 3-Dehydroshikimate + H2O in the cytosol. 3-DEHYDROQUINATE-DEHYDRATASE-RXN (EC 4.2.1.10), encoded by pdn:HMPREF9137_0442.
- ATP + Shikimate <-> ADP + H+ + 3-phosphoshikimate in the cytosol. ATP:shikimate 3-phosphotransferase (EC 2.7.1.71), encoded by pdn:HMPREF9137_0611.
- 3-phosphoshikimate + Phosphoenolpyruvate -> Phosphate + 5-O--1-Carboxyvinyl-3-phosphoshikimate in the cytosol. 3-Phosphoshikimate 1-Carboxyvinyltransferase (EC 2.5.1.19), encoded by een:BBD30_05545 or pdn:HMPREF9137_0069.
- 5-O--1-Carboxyvinyl-3-phosphoshikimate -> Phosphate + Chorismate in the cytosol. Chorismate Synthase (EC 4.2.3.5), encoded by pdn:HMPREF9137_1459.
- Chorismate + L-Glutamine -> Anthranilate + Pyruvate + L-Glutamate + H+ in the cytosol. ANS (EC 4.1.3.27), encoded by pdn:HMPREF9137_1188.
- Anthranilate + PRPP -> PPi + H+ + N-5-phosphoribosyl-anthranilate in the cytosol. ANPRT (EC 2.4.2.18), encoded by daa:AKL17_1428.
- N-5-phosphoribosyl-anthranilate <-> 1-(2-carboxyphenylamino)-1-deoxyribulose 5-phosphate in the cytosol. Pra Isomerase (EC 5.3.1.24), encoded by pdn:HMPREF9137_1187.
- NH3 + Chorismate -> H2O + Pyruvate + H+ + Anthranilate in the cytosol. Chorismate Pyruvate-Lyase (Amino-Accepting; Anthranilate-Forming) (EC 4.1.3.27), encoded by pdn:HMPREF9137_1188.
- Chorismate -> Prephenate in the cytosol. Chorismate Mutase (EC 5.4.99.5), encoded by pdn:HMPREF9137_1472 or pdn:HMPREF9137_1471.
- H2O + Phosphoenolpyruvate + D-Erythrose4-phosphate -> DAHP + Phosphate in the cytosol. Phosphoenolpyruvate:D-Erythrose-4-Phosphate C-(1-Carboxyvinyl)Transferase (Phosphate Hydrolysing, 2-Carboxy-2-Oxoethyl-Forming) (EC 2.5.1.54, 4.1.2.15), no gene assigned.
- DAHP -> 5-Dehydroquinate + Phosphate in the cytosol. 3-Dehydroquinate-Synthase-Rxn.D (EC 4.2.3.4), encoded by pdn:HMPREF9137_2107.

Genes: pdn:HMPREF9137_1187, mdv:C5Q96_00430, pdn:HMPREF9137_1188, pdn:HMPREF9137_1472, pdn:HMPREF9137_1471, pdn:HMPREF9137_1469, pdn:HMPREF9137_0194, daa:AKL17_1428, pdn:HMPREF9137_2107, pdn:HMPREF9137_1459, pdn:HMPREF9137_0442, een:BBD30_05545, pdn:HMPREF9137_0069, ptp:RCA23_c30470, pdn:HMPREF9137_0102, pdn:HMPREF9137_0611